model_bp1 (SystemsBioinformatics/pub-data): Valine, leucine and isoleucine biosynthesis
Organism: an organism or community that the file does not name
17 reactions and 16 genes.

- L-Threonine <-> 2-Oxobutanoate + Ammonia in the C 00001. R00996 (L-Threonine<=>2-Oxobutanoate+Ammonia), encoded by BP0139 or BP3420 or BP0798.
- 2-Oxobutanoate + CO2 + H+ + NADH <-> D-erythro-3-Methylmalate + NAD+ in the C 00001. R00994 (2-Oxobutanoate+CO2+NADH+H+<=>D-erythro-3-Methylmalate+NAD+), encoded by BP1483.
- 2-Oxobutanoate + Pyruvate <-> (S)-2-Aceto-2-hydroxybutanoate + CO2 in the C 00001. R08648 (Pyruvate+2-Oxobutanoate<=>(S)-2-Aceto-2-hydroxybutanoate+CO2), encoded by BP0784 or BP3453 or BP1538 or BP1860 or BP0790 or BP0860.
- (S)-2-Aceto-2-hydroxybutanoate <-> (R)-3-Hydroxy-3-methyl-2-oxopentanoate in the C 00001. R05069 ((S)-2-Aceto-2-hydroxybutanoate<=>(R)-3-Hydroxy-3-methyl-2-oxopentanoate), encoded by BP0791.
- (R)-2,3-Dihydroxy-3-methylpentanoate + NADP+ <-> (R)-3-Hydroxy-3-methyl-2-oxopentanoate + NADPH + H+ in the C 00001. R05068 ((R)-2,3-Dihydroxy-3-methylpentanoate+NADP+<=>(R)-3-Hydroxy-3-methyl-2-oxopentanoate+NADPH+H+), encoded by BP0791.
- (2R,3S)-3-Isopropylmalate <-> 2-Isopropylmaleate + H2O in the C 00001. R04001 ((2R,3S)-3-Isopropylmalate<=>2-Isopropylmaleate+H2O), encoded by BP1482 or BP1481.
- alpha-Isopropylmalate <-> 2-Isopropylmaleate + H2O in the C 00001. R03968 (alpha-Isopropylmalate<=>2-Isopropylmaleate+H2O), encoded by BP1482 or BP1481.
- (2R,3S)-3-Isopropylmalate + NAD+ <-> H+ + NADH + (2S)-2-Isopropyl-3-oxosuccinate in the C 00001. R04426 ((2R,3S)-3-Isopropylmalate+NAD+<=>(2S)-2-Isopropyl-3-oxosuccinate+NADH+H+), encoded by BP1483.
- CO2 + 4-Methyl-2-oxopentanoate <-> (2S)-2-Isopropyl-3-oxosuccinate in the C 00001. R01652 (4-Methyl-2-oxopentanoate+CO2<=>(2S)-2-Isopropyl-3-oxosuccinate), encoded by BP1483.
- L-Leucine + 2-Oxoglutarate <-> 4-Methyl-2-oxopentanoate + L-Glutamate in the C 00001. R01090 (L-Leucine+2-Oxoglutarate<=>4-Methyl-2-oxopentanoate+L-Glutamate), encoded by BP3571 or BP3398.
- L-Isoleucine + 2-Oxoglutarate <-> (S)-3-Methyl-2-oxopentanoic acid + L-Glutamate in the C 00001. R02199 (L-Isoleucine+2-Oxoglutarate<=>(S)-3-Methyl-2-oxopentanoicacid+L-Glutamate), encoded by BP3571 or BP3398.
- L-Valine + 2-Oxoglutarate <-> 3-Methyl-2-oxobutanoic acid + L-Glutamate in the C 00001. R01214 (L-Valine+2-Oxoglutarate<=>3-Methyl-2-oxobutanoicacid+L-Glutamate), encoded by BP3398 or BP3571.
- (R)-2,3-Dihydroxy-3-methylbutanoate <-> 3-Methyl-2-oxobutanoic acid + H2O in the C 00001. R04441 ((R)-2,3-Dihydroxy-3-methylbutanoate<=>3-Methyl-2-oxobutanoicacid+H2O), encoded by BP0289.
- (R)-2,3-Dihydroxy-3-methylpentanoate <-> (S)-3-Methyl-2-oxopentanoic acid + H2O in the C 00001. R05070 ((R)-2,3-Dihydroxy-3-methylpentanoate<=>(S)-3-Methyl-2-oxopentanoicacid+H2O), encoded by BP0289.
- (S)-2-Acetolactate <-> 3-Hydroxy-3-methyl-2-oxobutanoic acid in the C 00001. R05071 ((S)-2-Acetolactate<=>3-Hydroxy-3-methyl-2-oxobutanoicacid), encoded by BP0791.
- (R)-2,3-Dihydroxy-3-methylbutanoate + NADP+ <-> NADPH + H+ + 3-Hydroxy-3-methyl-2-oxobutanoic acid in the C 00001. R04440 ((R)-2,3-Dihydroxy-3-methylbutanoate+NADP+<=>3-Hydroxy-3-methyl-2-oxobutanoicacid+NADPH+H+), encoded by BP0791.
- CO2 + (S)-2-Acetolactate <-> 2 Pyruvate in the C 00001. R00226 ((S)-2-Acetolactate+CO2<=>2Pyruvate), encoded by BP0784 or BP1538 or BP0860 or BP3453 or BP0790 or BP1860.